One subsystem of KBase model GCF_000185805.1, a genome-scale metabolic model of Thermovibrio ammonificans HB-1: 10 reactions.
The model file names no subsystems; reactions are grouped by the subsystem or pathway that their identifiers have in BiGG, VMH, KEGG or MetaCyc, so a group may be only a fragment of its pathway.

- ATP + heptosyl-heptosyl-kdo2-lipidA → ADP + 4 H+ + phospho-heptosyl-heptosyl-kdo2-lipidA in the cytosol. LPS heptose kinase I (LPS core synthesis), no gene assigned.
- ADP-L-glycero-D-manno-heptose + phospho-heptosyl-heptosyl-kdo2-lipidA → ADP + heptosyl-phospho-heptosyl-heptosyl-kdo2-lipidA in the cytosol. heptosyltransferase III (LPS core synthesis), no gene assigned.
- ATP + heptosyl-phospho-heptosyl-heptosyl-kdo2-lipidA → ADP + H+ + phospho-heptosyl-phospho-heptosyl-heptosyl-kdo2-lipidA in the cytosol. LPS heptose kinase II (LPS core synthesis), no gene assigned.
- CMP-KDO + phospho-heptosyl-phospho-heptosyl-heptosyl-kdo2-lipidA → CMP + H+ + kdo-phospho-heptosyl-phospho-heptosyl-heptosyl-kdo2-lipidA in the cytosol. 3-deoxy-D-manno-octulosonic acid transferase III (LPS core biosynthesis), no gene assigned.
- 4 H+ + dTDP-rhamnose + kdo-phospho-heptosyl-phospho-heptosyl-heptosyl-kdo2-lipidA → dTDP + inner core oligosaccharide lipid A in the cytosol. rhamnosyltransferase I (LPS core biosynthesis), no gene assigned.
- UDP-glucose + inner core oligosaccharide lipid A → UDP + 4 H+ + glucosyl-inner core oligosaccharide lipid A in the cytosol. glucosyltransferase I (LPS core synthesis), no gene assigned.
- UDP-glucose + glucosyl-inner core oligosaccharide lipid A → UDP + galactosyl-glucosyl-inner core oligosaccharide lipid A in the cytosol. galactosyltransferase I (LPS core synthesis), no gene assigned.
- UDP-glucose + galactosyl-glucosyl-inner core oligosaccharide lipid A → UDP + glucosyl-galactosyl-glucosyl-inner core oligosaccharide lipid A in the cytosol. glucosyltransferase II (LPS core synthesis), no gene assigned.
- UDP-glucose + glucosyl-galactosyl-glucosyl-inner core oligosaccharide lipid A → UDP + glucosyl-glucosyl-galactosyl-glucosyl-inner core oligosaccharide lipid A in the cytosol. glucosyltransferase III (LPS core synthesis), no gene assigned.
- ADP-L-glycero-D-manno-heptose + glucosyl-glucosyl-galactosyl-glucosyl-inner core oligosaccharide lipid A → ADP + core oligosaccharide lipid A in the cytosol. heptosyltransferase IV (LPS core synthesis), no gene assigned.

Subsystem: Lipopolysaccharide Biosynthesis / Recycling